Fatty acid biosynthesis in Streptococcus agalactiae BSU447
Subsystem of AGORA2 Streptococcus agalactiae BSU447, a genome-scale metabolic model of Streptococcus agalactiae BSU447, version 2.01. It holds 3 reactions and 1 gene.

1. 3-Hydroxy-OPC4-CoA :NAD+ Oxidoreductase
   3-Hydroxy-OPC4-CoA + NAD+ <=> 3-Oxo-OPC4-CoA + H+ + NADH  (cytosol)
   Genes: SAG0096_RS118290

2. 3-Hydroxy-OPC6-CoA:NAD+ Oxidoreductase
   3-Hydroxy-OPC6-CoA + NAD+ <=> 3-Oxo-OPC6-CoA + H+ + NADH  (cytosol)
   Genes: SAG0096_RS118290

3. 3-Hydroxy-OPC8-CoA:NAD+ Oxidoreductase
   3-Hydroxy-OPC8-CoA + NAD+ <=> 3-Oxo-OPC8-CoA + H+ + NADH  (cytosol)
   Genes: SAG0096_RS118290